Pyruvate metabolism in Listeria monocytogenes 07PF0776
Subsystem of 1126011.4 (emmamglass/PATHGENN), a genome-scale metabolic model of Listeria monocytogenes 07PF0776. It holds 13 reactions and 27 genes.
The model file names no subsystems; reactions are grouped by the subsystem or pathway that their identifiers have in BiGG, VMH, KEGG or MetaCyc, so a group may be only a fragment of its pathway.
Identifiers like lmog:BN389_22000 are KEGG genes, often of other species, which seem to stand in for this genome's matching genes.

1. Glyoxalase Ii, EC 3.1.2.6
   H2O + (R)-S-Lactoylglutathione <-> GSH + H+ + D-Lactate  (cytosol)
   Genes: lmog:BN389_22000 or phx:KGNDJEFE_00345 or gsn:YC6258_03385 or myg:ASO20_01050 or haxi:HAALTHF_35130n or hals:D7D81_10885 or ttk:TST_0095 or asul:DFR86_10350

2. (R)-S-Lactoylglutathione methylglyoxal-lyase (isomerizing), EC 4.4.1.5
   (R)-S-Lactoylglutathione <-> GSH + 2-Oxopropanal  (cytosol)
   Genes: pod:PODO_20160 or lmon:LMOSLCC2376_1062 or cohn:KCTCHS21_57290 or lmf:LMOf2365_2200 or lmf:LMOf2365_1111 or lmf:LMOf2365_1897 or lmf:LMOf2365_0426

3. 'malic' enzyme, EC 1.1.1.38, 1.1.1.39
   L-Malate + NAD <-> NADH + CO2 + Pyruvate  (cytosol)
   Genes: lmf:LMOf2365_1944

4. NTP:pyruvate O2-phosphotransferase, EC 2.7.1.40
   NTP + Pyruvate <-> NDP + Phosphoenolpyruvate + H+  (cytosol)
   Genes: lmf:LMOf2365_1592

5. Ppdk, EC 2.7.9.1
   ATP + Phosphate + Pyruvate -> PPi + AMP + Phosphoenolpyruvate + 2 H+  (cytosol)
   Genes: lmc:Lm4b_01883

6. Pyruvate Formate Lyase, EC 2.3.1.54
   CoA + Pyruvate <-> Acetyl-CoA + Formate  (cytosol)
   Genes: lmh:LMHCC_1163 or lmo:lmo1917

7. Acetyl Adenylate:Coa Acetyltransferase, EC 6.2.1.1
   CoA + Acetyl adenylate <-> AMP + Acetyl-CoA + H+  (cytosol)
   Genes: lmf:LMOf2365_2700 or llm:llmg_0627

8. Acetyl-CoA:propanoate CoA-transferase, EC 2.8.3.1
   Acetyl-CoA + Propionate <-> Acetate + Propionyl-CoA  (cytosol)
   Genes: lmf:LMOf2365_2204

9. ATP:acetate adenylyltransferase, EC 6.2.1.1
   Acetate + ATP -> Acetyl adenylate + PPi  (cytosol)
   Genes: lmf:LMOf2365_2700 or llm:llmg_0627

10. ATP:pyruvate, water phosphotransferase, EC 2.7.9.2
   H2O + ATP + Pyruvate -> Phosphate + AMP + Phosphoenolpyruvate + 3 H+  (cytosol)
   Genes: lmo:lmo0411

11. Pyruvate:oxygen 2-oxidoreductase (phosphorylating), EC 1.2.3.3
   O2 + Phosphate + Pyruvate + H+ -> Acetylphosphate + CO2 + H2O2  (cytosol)
   Genes: lmf:LMOf2365_0758

12. Acylphosphatase, EC 3.6.1.7
   H2O + Acetylphosphate -> Phosphate + Acetate + H+  (cytosol)
   Genes: lmo:lmo1381

13. L-Lactate Dehydrogenase (Ferricytochrome), EC 1.1.2.3
   2 Cytochrome c3+ + L-Lactate <-> Pyruvate + 2 H+ + 2 Cytochrome c2+  (cytosol)
   Genes: spiu:SPICUR_03650